Benzoate degradation in Vreelandella stevensii S18214
Subsystem of 1177117.3 (emmamglass/ProbioticsAndWomensHealth), a genome-scale metabolic model of Vreelandella stevensii S18214. It holds 12 reactions and 14 genes.
The model file names no subsystems; reactions are grouped by the subsystem or pathway that their identifiers have in BiGG, VMH, KEGG or MetaCyc, so a group may be only a fragment of its pathway.
Identifiers like hhh:CLM76_13115 are KEGG genes, often of other species, which seem to stand in for this genome's matching genes.

reaction | equation | compartment | EC | gene rule | PMID
rxn03617_c: 3-hydroxypimeloyl-CoA:NAD+ oxidoreductase | 3-Hydroxypimelyl-CoA + NAD <=> 3-Ketopimelyl-CoA + NADH + H+ | cytosol | 1.1.1.259 | hhh:CLM76_13115 or hhh:CLM76_14945 | -
rxn03866_c: dicarboxylate 3oxoacyl-coa thiolase (c7:0) | CoA + 3-Ketopimelyl-CoA <=> Glutaryl-CoA + Acetyl-CoA | cytosol | 2.3.1.- | hmd:CTT34_17650 or hhh:CLM76_13120 | -
rxn02144_c: 4-Carboxymethylbut-3-en-4-olide enol-lactonohydrolase | 3-oxoadipate-enol-lactone + H2O <=> 3-Oxoadipate + H+ | cytosol | 3.1.1.24 | dea:FPZ08_12465 or agc:BSY240_2658 or bgm:CAL15_20640 | -
rxn02369_c: 2-Carboxy-2,5-dihydro-5-oxofuran-2-acetate lyase (decyclizing) | 4-Carboxymuconolactone => 3-Carboxy-cis,cis-muconate + H+ | cytosol | 5.5.1.2 | hhh:CLM76_07165 | -
rxn00004_c: 4-Hydroxy-4-Methyl-2-Oxoglutarate Pyruvate-Lyase (Pyruvate-Forming) | Parapyruvate <=> 2 Pyruvate | cytosol | 4.1.3.17 | hse:Hsero_4454 | -
rxn00255_c: 4-Carboxy-4-Hydroxy-2-Oxoadipate Oxaloacetate-Lyase (Pyruvate-Forming) | 4-Carboxy-4-hydroxy-2-oxoadipate <=> Pyruvate + Oxaloacetate | cytosol | 4.1.3.17 | hse:Hsero_4454 | -
rxn34632_c: (S)-3-Hydroxybutanoyl-CoA:NADP+ oxidoreductase | NADPH + H+ + Acetoacetyl-CoA <=> NADP + (S)-3-Hydroxybutyryl-CoA | cytosol | 1.1.1.157 | hhh:CLM76_14890 or hmd:CTT34_04885 | -
rxn03897_c: benzoate 1,2-dioxygenase | NADH + O2 + H+ + Benzoate => cis-1,2-dihydroxybenzoate + NAD | cytosol | 1.14.12.10 | hoh:Hoch_5279 | -
rxn03898_c: rxn03898 | NADPH + O2 + H+ + Benzoate => NADP + cis-1,2-dihydroxybenzoate | cytosol | 1.14.12.10 | hoh:Hoch_5279 | -
rxn07630_c: rxn07630 | 4-Oxalomesaconate <=> 4-Carboxy-2-hydroxyhexa-2,4-dienedioate | cytosol | 5.3.3.10 | pseb:EOK75_20070 | -
rxn00587_c: Catechol:oxygen 2,3-oxidoreductase(decyclizing) | Catechol + O2 => 2-Hydroxymuconic semialdehyde + H+ | cytosol | 1.13.11.2 | dpd:Deipe_1815 | -
rxn07602_c: 2,3-dihydroxybenzenesulfonate 2,3-dioxygenase | 3-Sulfocatechol + H2O + O2 => 2-Hydroxymuconate + 2 H+ + Sulfite | cytosol | 1.13.11.2 | dpd:Deipe_1815 | -